One subsystem of AGORA2 Escherichia coli DEC11E, a genome-scale metabolic model of Escherichia coli DEC11E, version 2.01: 23 reactions and 21 genes.

- S-Adenosyl-L-methionine + zymosterol <=> S-Adenosyl-L-homocysteine + Fecosterol + proton in the cytosol. S-Adenosyl-L-methionine:zymosterol C-methyltransferase, encoded by BD12_RS08765 or WP_000816232.1.
- S-Adenosyl-L-methionine + Cycloartenol <=> 24-Methylenecycloartanol + S-Adenosyl-L-homocysteine + proton in the cytosol. S-Adenosyl-L-methionine: Cycloartenol Methyltransferase, encoded by BD12_RS08765 or WP_000816232.1.
- Protein N6,N6-dimethyl-L-lysine + S-Adenosyl-L-methionine <=> Protein N6,N6,N6-trimethyl-L-lysine + S-Adenosyl-L-homocysteine in the cytosol. S-Adenosyl-L-methionine:cytochrome-c-L-lysine N6-methyltransferase, encoded by BD12_RS11705.
- S-Adenosyl-L-methionine + Calmodulin L-lysine <=> S-Adenosyl-L-homocysteine + Calmodulin N6-methyl-L-lysine + proton in the cytosol. S-Adenosyl-L-methionine:calmodulin-L-lysine N6-methyltransferase, encoded by BD12_RS11705.
- 16-Methoxy-2,3-dihydro-3-hydroxytabersonine + S-Adenosyl-L-methionine <=> S-Adenosyl-L-homocysteine + Deacetoxyvindoline + proton in the cytosol. S-adenosyl-L-methionine:16-methoxy-2,3-dihydro-3-hydroxytabersonine N-methyltransferase, encoded by WP_000805455.1 or BD12_RS22670.
- S-Adenosyl-L-methionine + Apigenin <=> Acacetin + S-Adenosyl-L-homocysteine + proton in the cytosol. S-Adenosyl-L-methionine:5,7,4-trihydroxyflavone 4-O-methyltransferase, encoded by BD12_RS15195 or WP_000098911.1.
- Caffeoyl-CoA + Pelargonidin 3,5-di-beta-D-glucoside <=> Coenzyme A + proton + Pelargonidin 3-glucoside 5-caffeoylglucoside in the cytosol. hydroxycinnamoyl-CoA:anthocyanidin 3,5-diglucoside 5-O-glucoside-6-O-hydroxycinnamoyltransferase, encoded by BD12_RS04005.
- Caffeoyl-CoA + Delphinidin 3,5-diglucoside <=> Coenzyme A + Delphinidin 3-glucoside 5-caffoyl-glucoside + proton in the cytosol. hydroxycinnamoyl-CoA:anthocyanidin 3,5-diglucoside 5-O-glucoside-6-O-hydroxycinnamoyltransferase, encoded by BD12_RS04005.
- 4-coumaroyl-CoA(4-) + Pelargonidin 3,5-di-beta-D-glucoside <=> Pelargonidin 3-O-beta-D-glucoside 5-O-(6-coumaroyl-beta-D-glucoside) + Coenzyme A in the cytosol. hydroxycinnamoyl-CoA:anthocyanidin 3,5-diglucoside 5-O-glucoside-6-O-hydroxycinnamoyltransferase, encoded by BD12_RS04005.
- 4-coumaroyl-CoA(4-) + Delphinidin 3,5-diglucoside <=> Delphinidin 3-O-beta-D-glucoside 5-O-(6-coumaroyl-beta-D-glucoside) + Coenzyme A in the cytosol. hydroxycinnamoyl-CoA:anthocyanidin 3,5-diglucoside 5-O-glucoside-6-O-hydroxycinnamoyltransferase, encoded by BD12_RS04005.
- Caffeoyl-CoA + Cyanin <=> Cyanidin 3-glucoside 5-caffeoylglucoside + Coenzyme A + proton in the cytosol. hydroxycinnamoyl-CoA:anthocyanidin 3,5-diglucoside 5-O-glucoside-6-O-hydroxycinnamoyltransferase, encoded by BD12_RS04005.
- 4-coumaroyl-CoA(4-) + Cyanin <=> Cyanidin 3-O-beta-D-glucoside 5-O-(6-coumaroyl-beta-D-glucoside) + Coenzyme A in the cytosol. hydroxycinnamoyl-CoA:anthocyanidin 3,5-diglucoside 5-O-glucoside-6-O-hydroxycinnamoyltransferase, encoded by BD12_RS04005.
- Kievitone hydrate <=> Water + Kievitone in the cytosol. Kievitone-hydrate hydro-lyase, encoded by BD12_RS16625.
- 4-Methylumbelliferyl acetate + Water <=> Acetate + proton + Hymecromone in the cytosol. 4-Methylumbelliferyl-acetate acylhydrolase, encoded by BD12_RS21015 or WP_000801832.1.
- anthranilate + Malonyl-CoA <=> Coenzyme A + N-Malonylanthranilate in the cytosol. Malonyl-CoA:anthranilate N-malonyltransferase, encoded by BD12_RS22520 or WP_001186650.1.
- Nicotinamide adenine dinucleotide + (R)-Mandelate <=> Benzoylformate + proton + Nicotinamide adenine dinucleotide - reduced in the cytosol. (R)-mandelate:NAD+ 2-oxidoreductase, encoded by WP_001289165.1 or BD12_RS05540 or WP_000799956.1.
- O2 + Quercetin <=> 2-Protocatechoylphloroglucinolcarboxylate + carbon monoxide in the cytosol. quercetin:oxygen 2,3-oxidoreductase (decyclizing), encoded by WP_000639811.1.
- Water + Nicotinamide adenine dinucleotide + (R)-(+)-Citronellal <=> Citronellate + 2 proton + Nicotinamide adenine dinucleotide - reduced in the cytosol. (R)-(+)-Citronellal:NAD+ Oxidoreductase, encoded by WP_000799956.1 or BD12_RS05540 or WP_001289165.1.
- Water + Nicotinamide adenine dinucleotide + (S)-3,7-Dimethyloct-6-enal <=> Citronellate + 2 proton + Nicotinamide adenine dinucleotide - reduced in the cytosol. (S)-(-)-Citronellal:NAD+ Oxidoreductase, encoded by WP_001289165.1 or BD12_RS05540 or WP_000799956.1.
- Nicotinamide adenine dinucleotide phosphate + Thiomorpholine 3-carboxylate <=> 3,4-Dehydrothiomorpholine-3-carboxylate + proton + Nicotinamide adenine dinucleotide phosphate - reduced in the cytosol. thiomorpholine-3-carboxylate:NADP+ 5,6-oxidoreductase, encoded by WP_001028095.1 or BD12_RS18555.
- Nicotinamide adenine dinucleotide + Thiomorpholine 3-carboxylate <=> 3,4-Dehydrothiomorpholine-3-carboxylate + proton + Nicotinamide adenine dinucleotide - reduced in the cytosol. thiomorpholine-3-carboxylate:NAD+ 5,6-oxidoreductase, encoded by BD12_RS18555 or WP_001028095.1.
- Violaxanthin <=> Neoxanthin in the cytosol. violaxanthin-neoxanthin isomerase (epoxide-opening), encoded by BD12_RS19540 or BD12_RS23325.
- 9-cis-Neoxanthin <=> 9-cis-Violaxanthin in the cytosol. violaxanthin-neoxanthin isomerase (epoxide-opening), encoded by BD12_RS19540 or BD12_RS23325.

Genes: BD12_RS08765, WP_000816232.1, BD12_RS11705, BD12_RS04005, BD12_RS16625, BD12_RS21015, WP_000801832.1, BD12_RS22520, WP_001186650.1, WP_000805455.1, BD12_RS22670, WP_001289165.1, BD12_RS05540, WP_000799956.1, WP_000639811.1, BD12_RS15195, WP_000098911.1, WP_001028095.1, BD12_RS18555, BD12_RS19540, BD12_RS23325

Subsystem: Flavonoid, isoflavonoid, and polyphenol metabolism